One subsystem of blankName (saracardoso/Metabolic_Models), a genome-scale metabolic model of Homo sapiens: 7 reactions and 18 genes.

1. MAR01436, EC 6.2.1.16
   acetoacetate + ATP + CoA → acetoacetyl-CoA + AMP + PPi  (cytosol)
   Genes: AACS
   Evidence: PMID 4073493
   Rhea 16118, 16117; KEGG R01357; MetaNetX MNXR95136

2. MAR01434, EC 2.3.1.9
   acetoacetyl-CoA + CoA ⇌ 2 acetyl-CoA  (cytosol)
   Genes: ACAT2
   Evidence: PMID 10064897, 10806397, 1121274, 11330060, 15733928, 1679347, 16927236, 17236799, 1735445, 1979337, 3194209, 6131897, 6378901, 7911016, 8241273
   Rhea 21039, 21036; KEGG R00238; MetaNetX MNXR95194

3. MAR03163, EC 1.3.99.3
   butyryl-CoA + FAD → crotonyl-CoA + FADH2  (mitochondria)
   Genes: ACAD10 or ACADM or ACADS or ACAD8 or ACAD9 or ACADSB or ACAD11
   Evidence: PMID 13295225, 3597357
   KEGG R01175; MetaNetX MNXR95302 Closed in the default model.

4. MAR07709, EC 4.2.1.55
   (R)-3-hydroxybutanoyl-CoA ⇌ crotonyl-CoA + H2O  (mitochondria)
   Genes: ECHDC2
   KEGG R03027; MetaNetX MNXR107898, MNXR94890

5. MAR04461, EC 1.1.1.30
   (R)-3-hydroxybutanoate + NAD+ ⇌ acetoacetate + H+ + NADH  (mitochondria)
   Genes: BDH1 or BDH2
   Evidence: PMID 1639787, 3355176, 3705199, 475768, 719045, 7686368, 8608144, 8679568
   Rhea 20524, 20521; KEGG R01361; MetaNetX MNXR96232

6. MAR04604, EC 2.3.3.10
   acetoacetyl-CoA + acetyl-CoA + H2O → CoA + H+ + HMG-CoA  (peroxisome)
   Genes: HMGCS1
   Evidence: PMID 11087424, 11108725, 1358203, 7893153
   KEGG R01978; MetaNetX MNXR100660, MNXR107257

7. MAR05351, EC 1.1.1.27
   2-hydroxybutyrate + NAD+ ⇌ 2-oxobutyrate + H+ + NADH  (cytosol)
   Genes: LDHB or UEVLD or LDHC or LDHAL6A or LDHAL6B
   KEGG R01000; MetaNetX MNXR94796

Genes: ACAT2, AACS, ACAD10, ACADM, ACADS, ACAD8, ACAD9, ACADSB, ACAD11, BDH1, BDH2, HMGCS1, LDHB, UEVLD, LDHC, LDHAL6A, LDHAL6B, ECHDC2

Subsystem: Butanoate metabolism